AGORA2 Bacillus thuringiensis IBL 4222: Methionine and cysteine metabolism
Organism: Bacillus thuringiensis IBL 4222
31 reactions and 43 genes.

reaction | equation | compartment | EC | gene rule | PMID
2-Hydroxy-3-keto-5-methylthiopentenyl-1-phosphate isomerase | 2-Hydroxy-3-keto-5-methylthiopentenyl-1-phosphate => 2,3-diketo-5-methylthio-1-phosphopentane | cytosol | 5.3.2.5 | BTHUR0014_RS18580 | -
Acireductone Synthase (Homo Sapiens) | 2,3-diketo-5-methylthio-1-phosphopentane + H2O => 1,2-Dihydroxy-5-(Methylthio)Pent-1-En-3-One + H+ + phosphate | cytosol | - | BTHUR0014_RS18585 | -
Acireductone Dixoygenase 1 (Homo Sapiens) | 1,2-Dihydroxy-5-(Methylthio)Pent-1-En-3-One + O2 => 2-keto-4-methylthiobutyrate + Formate + H+ | cytosol | - | BTHUR0014_RS18595 | -
2-keto-4-methylthiobutyrate transamination | 2-keto-4-methylthiobutyrate + L-glutamate => 2-Oxoglutarate + L-methionine | cytosol | 2.6.1.5, 2.6.1.57 | BTHUR0014_RS18575 | -
Methionine Adenosyltransferase | ATP + H2O + L-methionine => S-Adenosyl-L-methionine + phosphate + Diphosphate | cytosol | 2.5.1.6 | BTHUR0014_RS30895 | -
Methyltransferase | 5 Methyltetrahydropteroyltri L glutamate + S-Adenosyl-L-homocysteine + H+ <=> S-Adenosyl-L-methionine + Tetrahydropteroyltri L glutamate | cytosol | 2.1.1.- | BTHUR0014_RS18520 | -
S-Adenosyl-L-methionine DNA cytosine-5--methyltransferase | S-Adenosyl-L-methionine + DNA cytosine => S-Adenosyl-L-homocysteine + DNA 5-methylcytosine + H+ | cytosol | - | BTHUR0014_RS20550 | -
S-adenosylhomocysteine nucleosidase reversible | S-Adenosyl-L-homocysteine + H2O <=> Adenine + S-Ribosyl-L-homocysteine | cytosol | 3.2.2.9 | (BTHUR0014_RS11655 or BTHUR0014_RS20555 or BTHUR0014_RS13050) and (BTHUR0014_RS20555 or BTHUR0014_RS13050 or BTHUR0014_RS11655) | -
S-ribosylhomocysteine cleavage enzyme | S-Ribosyl-L-homocysteine => 4,5-dihydroxy-2,3-pentanedione + L-homocysteine | cytosol | 4.4.1.21 | BTHUR0014_RS22635 | -
O-Acetyl-L-homoserine acetate-lyase | O-Acetyl-L-homoserine + Reduced thioredoxin + thiosulfate(2-) <=> Acetate + H+ + L-homocysteine + Sulfite + Oxidized thioredoxin | cytosol | 2.5.1.49 | BTHUR0014_RS19675 or BTHUR0014_RS25135 | -
cysteine synthase (Thiosulfate) | O-Acetyl-L-serine + Reduced thioredoxin + thiosulfate(2-) <=> Acetate + L-cysteine + H+ + Sulfite + Oxidized thioredoxin | cytosol | 2.5.1.47 | BTHUR0014_RS31875 or BTHUR0014_RS00135 or BTHUR0014_RS13295 or BTHUR0014_RS08440 | -
Cysteine Desulfhydrase | L-cysteine + H2O => Hydrogen sulfide + Ammonium + Pyruvate | cytosol | 4.4.1.1 | BTHUR0014_RS20565 or (BTHUR0014_RS31870 or BTHUR0014_RS22845 or BTHUR0014_RS19680) | -
O-acetylhomoserine (thiol)-lyase | O-Acetyl-L-homoserine + Hydrogen sulfide => Acetate + H+ + L-homocysteine | cytosol | 2.5.1.49 | 527020.3.2690.peg | -
Cystathionine Beta-Synthase | L-homocysteine + L-serine => L-cystathionine + H2O | cytosol | 4.2.1.22 | 527020.3.1707_8.peg or 527020.3.3289_5.peg or 527020.3.44_5.peg or 527020.3.4516_5.peg or 527020.3.5778_5.peg | -
Cystathionine G-Lyase | L-cystathionine + H2O => 2-Oxobutanoate + L-cysteine + Ammonium | cytosol | 4.4.1.1 | BTHUR0014_RS20565 | -
O-Acetyl-L-homoserine succinate-lyase (adding cysteine) | O-Acetyl-L-homoserine + L-cysteine => Acetate + L-cystathionine + H+ | cytosol | 2.5.1.48 | 527020.3.1497.peg | -
cystathionine b-lyase | L-cystathionine + H2O => L-homocysteine + Ammonium + Pyruvate | cytosol | 4.4.1.8 | 527020.3.1498_18.peg | -
homocysteine S-methyltransferase | S-Adenosyl-L-methionine + L-homocysteine => S-Adenosyl-L-homocysteine + H+ + L-methionine | cytosol | 2.1.1.10 | 527020.3.6314.peg | -
L-methionine-S-oxide reductase, reversible | L-Methionine Sulfoxide + Reduced thioredoxin <=> H2O + L-methionine + Oxidized thioredoxin | cytosol | 1.8.4.13, 1.8.4.14 | BTHUR0014_RS08495 or BTHUR0014_RS25290 | -
Homocysteine Methyltransferase | L-homocysteine + S-Methyl-L-methionine => H+ + 2 L-methionine | cytosol | 2.1.1.10 | BTHUR0014_RS10745 | -
Methionine Synthase | 5-Methyltetrahydrofolate + L-homocysteine => H+ + L-methionine + 5,6,7,8-Tetrahydrofolate | cytosol | 2.1.1.13 | 527020.3.1494.peg or 527020.3.1495.peg | -
5 methyltetrahydropteroyltriglutamate homocysteine S methyltransferase | 5 Methyltetrahydropteroyltri L glutamate + L-homocysteine => L-methionine + Tetrahydropteroyltri L glutamate | cytosol | 2.1.1.14 | 527020.3.1260_18.peg | -
O-succinylhomoserine lyase reversible | L-cysteine + O-Succinyl-L-homoserine <=> L-cystathionine + H+ + Succinate | cytosol | 4.2.99.9 | BTHUR0014_RS19675 | -
cysteine synthase | O-Acetyl-L-serine + Hydrogen sulfide => Acetate + L-cysteine + H+ | cytosol | 2.5.1.47 | 527020.3.1707_8.peg or 527020.3.3289_5.peg or 527020.3.44_5.peg or 527020.3.4516_5.peg or 527020.3.5778_5.peg | -
O-succinylhomoserine lyase (H2S), irreversible | Hydrogen sulfide + O-Succinyl-L-homoserine => H+ + L-homocysteine + Succinate | cytosol | 4.2.99.9 | BTHUR0014_RS25135 | -
homoserine O-trans-acetylase | Acetyl-CoA + L-homoserine <=> O-Acetyl-L-homoserine + CoA | cytosol | 2.3.1.31 | 527020.3.2001.peg | -
homoserine O-succinyltransferase | L-homoserine + Succinyl-CoA => CoA + O-Succinyl-L-homoserine | cytosol | 2.3.1.46 | 527020.3.2689.peg | -
O-succinylhomoserine lyase (elimination) | H2O + O-Succinyl-L-homoserine => 2-Oxobutanoate + H+ + Ammonium + Succinate | cytosol | - | BTHUR0014_RS19675 | -
RE3009C | Phosphoadenosine phosphosulfate + Reduced thioredoxin => 2 H+ + adenosine 3,5-bismonophosphate(4-) + Sulfite + Oxidized thioredoxin | cytosol | - | BTHUR0014_RS06725 and BTHUR0014_RS06725 | -
Serine acetyltransferase (EC 2.3.1.30) | Acetyl-CoA + L-serine => O-Acetyl-L-serine + CoA | cytosol | 2.3.1.30 | 527020.3.1129_3.peg or 527020.3.4370_1.peg | -
L-Serine Ammonia-Lyase Ec:4.3.1.17 | L-serine => Ammonium + Pyruvate | cytosol | 4.3.1.17 | BTHUR0014_RS19085 and BTHUR0014_RS19090 | -